One subsystem of Flavobacterium_sp_S21_bc17_testmultiplegenomes (TheMEMOLab/SalmonMicrobialGenomeAtlas_SMGA), a genome-scale metabolic model of an organism or community that the file does not name: 9 reactions and 5 genes.

1. O-Phospho-4-hydroxy-L-threonine:2-oxoglutarate aminotransferase, EC 2.6.1.52
   L-glutamate + 2-Oxo-3-hydroxy-4-phosphobutanoate <=> 2-Oxoglutarate + O-Phospho-4-hydroxy-L-threonine  (cytosol)
   Genes: Flavobacterium_sp._S21_bc17__testmultiplegenomes.RAST.CDS.2647

2. 4-Hydroxy-L-threonine synthase, EC 4.2.3, 4.2.3.1
   H2O + O-Phospho-4-hydroxy-L-threonine => 4-Hydroxy-L-threonine + phosphate  (cytosol)
   Genes: Flavobacterium_sp._S21_bc17__testmultiplegenomes.RAST.CDS.2219

3. NAD-dependent threonine 4-phosphate dehydrogenase
   NAD+ + O-Phospho-4-hydroxy-L-threonine <=> 2-Amino-3-oxo-4-phosphonooxybutyrate + H+ + NADH  (cytosol)
   Genes: Flavobacterium_sp._S21_bc17__testmultiplegenomes.RAST.CDS.3474

4. 4-(phosphonooxy)threonine:NAD oxidoreductase
   NAD+ + O-Phospho-4-hydroxy-L-threonine <=> 3-Amino-2-oxopropyl phosphate + CO2 + NADH  (cytosol)
   Genes: Flavobacterium_sp._S21_bc17__testmultiplegenomes.RAST.CDS.3474

5. pyridoxine 5-phosphate synthase
   3-Amino-2-oxopropyl phosphate + 1-deoxy-D-xylulose 5-phosphate => 2 H2O + H+ + Pyridoxine 5-phosphate + phosphate  (cytosol)
   Genes: Flavobacterium_sp._S21_bc17__testmultiplegenomes.RAST.CDS.3236

6. Pyridoxine 5-Phosphate Oxidase
   O2 + Pyridoxine 5-phosphate => Hydrogen peroxide + Pyridoxal 5-phosphate  (cytosol)
   Genes: Flavobacterium_sp._S21_bc17__testmultiplegenomes.RAST.CDS.1692

7. pyridoxine 5-phosphate oxidase (anaerboic
   NAD+ + Pyridoxine 5-phosphate => H+ + NADH + Pyridoxal 5-phosphate  (cytosol)

8. Pyridoxamine 5-Phosphate Oxidase
   H2O + O2 + Pyridoxamine 5-phosphate => Hydrogen peroxide + Ammonium + Pyridoxal 5-phosphate  (cytosol)
   Genes: Flavobacterium_sp._S21_bc17__testmultiplegenomes.RAST.CDS.1692

9. Pyridoxal Kinase, EC 2.7.1.35
   ATP + Pyridoxal => ADP + H+ + Pyridoxal 5-phosphate  (cytosol)

Genes: Flavobacterium_sp._S21_bc17__testmultiplegenomes.RAST.CDS.2219, Flavobacterium_sp._S21_bc17__testmultiplegenomes.RAST.CDS.2647, Flavobacterium_sp._S21_bc17__testmultiplegenomes.RAST.CDS.1692, Flavobacterium_sp._S21_bc17__testmultiplegenomes.RAST.CDS.3236, Flavobacterium_sp._S21_bc17__testmultiplegenomes.RAST.CDS.3474

Subsystem: Vitamin B6 metabolism